Exchange and demand reactions in an organism or community that the file does not name
Subsystem of BA (cumbof/muODE), a genome-scale metabolic model of an organism or community that the file does not name. It holds 170 reactions.

Boundary reactions, extracellular space, both ways: H2O; Phosphate; D-Glucose; Mn2+; Zn2+; Sulfate; L-Proline; Co2+; Ni2+; Thiamin; fe3; H+; Na+; L-Cysteine; L-Tyrosine; L-Phenylalanine; NH3; Ca2+; Cu2+; Fe2+; K+; Mg; H2S; Cl-; PAN; Riboflavin.
Boundary reactions, extracellular space, leaves the system: Taurocholate; Taurine; Cholate; Glycochenodeoxycholate; Glycine; Chenodiol; Taurochenodeoxycholate; Glycocholate; L-Glutamate; Heme; L-Lysine; L-Aspartate; L-Arginine; L-Glutamine; Ornithine; Glycerol-3-phosphate; L-Leucine; Galactose; Putrescine; L-Histidine; Xylose; L-Valine; L-Threonine; Maltose; L-Arabinose; Spermidine; H2S2O3; L-Isoleucine; Uracil; Guanosine; L-Alanine; L-Methionine; L-Serine; Acetate; 2-Oxoglutarate; D-Alanine; L-Asparagine; Cd2+; Ethanol; D-Fructose; GABA; GLUM; GLCN; Glycerol; L-Inositol; LACT; L-Lactate; Amylotriose; D-Mannose; Molybdate; Puromycin; Melitose; L-Rhamnose; Salicin; D-Serine; L-Tryptophan; Ribitol; D-Lactate; Decanoate; ddca; Myristic acid; tetradecenoate; Palmitate; hexadecenoate; ocdca; octadecenoate; Hexanoate; octanoate; Hg2+; L-Idonate; Maltotetraose; Sucrose; Succinate; Pb; D-Arabinose; CoA; Maltoheptaose; TRHL; Maltodextrin; Nicotinamide; Xylitol; D-Mannitol; NADP; mql7; Menaquinone 7; methymenaquinol 7; methylmenaquinone 7; Stachyose; Clavulanate; beta-Lactose; Lacto-N-biose; Maltotridecaose-e0; Maltooctaose-e0; Maltohexaose-e0; Maltoundecaose-e0; starch (n=27, 3xalpha1-6, 23xalpha1-4)-e0; starch (n=19, 3xalpha1-6, 15xalpha1-4)-e0; Cellulose-e0; Xylan-b-1-4-e0; Glycogen; CO2; O2; 5-Methylthio-D-ribose; Propionate; Urea; (R)-1,2-Propanediol; 1,2-Propanediol; Acetaldehyde; HCN; DMSO; Methyl sulfide; Formaldehyde; D-Glyceraldehyde; H2O2; H2; indol; Nitrous oxide; NO; Propanal; (CH3)3NO; MTTL; Methane; CO; Methanol; N2; hn; n-Butanol; Acetone; 1,3-Propanediol; Skatole; CELB; Melibiose; Sorbitol; Pyruvate; Citrate; Inosine; D-Ribose; NAD; GTP; Cytidine; Xanthosine; Xylan-b-1-4-e0.
Boundary reactions, cytosol, leaves the system: p-Cresol; Biomass.